SRR9206320.asm1 (Gibbons-Lab/2021_microbiome_course_data): Fatty acid activation
Organism: an organism or community that the file does not name
7 reactions and 7 genes.
The model file names no subsystems; reactions are grouped by the subsystem or pathway that their identifiers have in BiGG, VMH, KEGG or MetaCyc, so a group may be only a fragment of its pathway.

- ATP + CoA + Hexadecanoate (n-C16:0) => AMP + Palmitoyl-CoA (n-C16:0CoA) + Diphosphate in the cytosol. Fatty acid  CoA ligase  hexadecanoate (EC 6.2.1.3), encoded by k141_102_10 or k141_106_5 or k141_118_6 or k141_127_2 or k141_156_42 or k141_21_51 or k141_252_16. Rhea 30751, 30752; KEGG R01280; MetaNetX MNXR99153.
- ATP + CoA + Hexadecenoate (n-C16:1) => AMP + Hexadecenoyl-CoA (n-C16:1CoA) + Diphosphate in the cytosol. Fatty acid  CoA ligase  hexadecenoate, encoded by k141_102_10 or k141_106_5 or k141_118_6 or k141_156_42 or k141_21_51 or k141_252_16. MetaNetX MNXR99156.
- ATP + CoA + Octadecanoate (n-C18:0) => AMP + Diphosphate + Stearoyl-CoA (n-C18:0CoA) in the cytosol. Fatty acid  CoA ligase  octadecanoate (EC 6.2.1.3), encoded by k141_102_10 or k141_106_5 or k141_118_6 or k141_156_42 or k141_252_16. Rhea 33615, 33616; MetaNetX MNXR99164.
- ATP + CoA + Octadecenoate (n-C18:1) => AMP + Octadecenoyl-CoA (n-C18:1CoA) + Diphosphate in the cytosol. Fatty acid  CoA ligase  octadecenoate, encoded by k141_102_10 or k141_106_5 or k141_118_6 or k141_127_2 or k141_156_42 or k141_21_51 or k141_252_16. MetaNetX MNXR99168.
- ATP + CoA + Vaccenic acid => AMP + Diphosphate + Vaccenyl coenzyme A in the cytosol. Fatty-acid--CoA ligase, encoded by k141_156_42 or k141_252_16. MetaNetX MNXR99170.
- ATP + CoA + Linoleic acid (all cis C18:2) n-6 => AMP + Linoleic coenzyme A + Diphosphate in the cytosol. Linoleic acid:CoA ligase (AMP-forming) (EC 6.2.1.3), encoded by k141_106_5 or k141_118_6 or k141_156_42 or k141_252_16. Rhea 33651, 33652; MetaNetX MNXR99175.
- ATP + CoA + Octanoate (n-C8:0) => AMP + Octanoyl-CoA (n-C8:0CoA) + Diphosphate in the cytosol. Fatty-acid--CoA ligase (octanoate) (EC 6.2.1.3), encoded by k141_106_5 or k141_118_6 or k141_127_2 or k141_156_42 or k141_252_16. Rhea 33631, 33632; MetaNetX MNXR99205.